Citrate cycle (TCA cycle) in Yarrowia lipolytica
Subsystem of Genome-scale model of Yarrowia lipolytica W29 (yhong075-sketch/iyali26_gem), a genome-scale metabolic model of Yarrowia lipolytica. It holds 17 reactions and 22 genes.

- citrate <=> H2O + cis-aconitate in the mitochondria. citrate to cis-aconitate(3-) (EC 4.2.1.4, 4.2.1.-), encoded by YALI1_D11984g. Rhea 10228, 10229; KEGG R01325; MetaNetX MNXR154367.
- cis-aconitate <=> trans-aconitate + 3 H+_p+1 in the mitochondria. spontaneous cis-aconitate(3-) to trans-aconitate (EC 5.3.3.7), no gene assigned.
- NADP(+)_C21H28N7O17P3 + isocitrate <=> carbon dioxide + NADPH + 2-oxoglutarate + H+_p+1 in the mitochondria. isocitrate dehydrogenase (EC 1.1.1.42), encoded by YALI1_F06197g. KEGG R00267; MetaNetX MNXR191121.
- 2-oxoglutarate + lipoamide => carbon dioxide + S(8)-succinyldihydrolipoamide in the mitochondria. oxoglutarate dehydrogenase (lipoamide) (EC 1.2.4.2, 1.8.1.4, 2.3.1.61), encoded by COBRAProtein548 and YALI1_E20192g and YALI1_D26360g. MetaNetX MNXR152935.
- coenzyme A + S(8)-succinyldihydrolipoamide => succinyl-CoA + dihydrolipoamide in the mitochondria. oxoglutarate dehydrogenase (dihydrolipoamide S-succinyltransferase) (EC 2.3.1.61, 1.8.1.4), encoded by COBRAProtein548 and YALI1_E20192g and YALI1_D26360g. MetaNetX MNXR152932.
- phosphate + succinyl-CoA + ADP <=> ATP + coenzyme A + succinate in the mitochondria. succinate-CoA ligase (ADP-forming) (EC 6.2.1.5), encoded by YALI1_D05873g and COBRAProtein458. Rhea 17661, 17662; KEGG R00405; MetaNetX MNXR188878.
- ubiquinone-9 + succinate <=> ubiquinol-9 + fumarate in the mitochondria. succinate dehydrogenase (ubiquinone-9) (EC 1.3.5.1), encoded by YALI1_A14721g and YALI1_D14260g and YALI1_E35082g and YALI1_D30256g.
- H2O + fumarate <=> (S)-malate in the mitochondria. fumarase (EC 4.2.1.2), encoded by YALI1_C09033g. MetaNetX MNXR99705.
- citrate <=> H2O + cis-aconitate in the cytoplasm. citrate to cis-aconitate(3-), cytoplasmic (EC 4.2.1.4, 4.2.1.-), encoded by YALI1_D11984g. Rhea 10228, 10229; KEGG R01325; MetaNetX MNXR154367.
- cis-aconitate <=> trans-aconitate + 3 H+_p+1 in the cytoplasm. spontaneous cis-aconitate(3-) to trans-aconitate (EC 5.3.3.7), no gene assigned.
- pyruvate + ATP + bicarbonate + H+_p+1 => phosphate + ADP + oxaloacetate in the cytoplasm. pyruvate carboxylase (EC 6.4.1.1), encoded by YALI1_C33152g or COBRAProtein153. Rhea 20844, 20845; KEGG R00344; MetaNetX MNXR102391.
- H2O + fumarate <=> (S)-malate in the cytoplasm. fumarase, cytoplasmic (EC 4.2.1.2), encoded by YALI1_C09033g. Rhea 12460, 12461; KEGG R01082; MetaNetX MNXR99705.
- NAD + isocitrate => NADH + carbon dioxide + 2-oxoglutarate in the mitochondria. isocitrate dehydrogenase (NAD+) (EC 1.1.1.41), encoded by YALI1_E06015g and YALI1_D08082g. Rhea 23632, 23633; MetaNetX MNXR115984.
- NADP(+)_C21H28N7O17P3 + isocitrate => NADPH + 2-oxoglutarate + carbon dioxide + H+_p+1 in the cytoplasm. isocitrate dehydrogenase (NADP) (EC 1.1.1.42), encoded by YALI1_F06197g. KEGG R00267; MetaNetX MNXR191121.
- isocitrate + NADP(+)_C21H28N7O17P3 => 2-oxoglutarate + carbon dioxide + NADPH + H+_p+1 in the peroxisome. isocitrate dehydrogenase (NADP+), peroxisomal (EC 1.1.1.42), encoded by YALI1_F06197g. KEGG R00267; MetaNetX MNXR191121.
- pyruvate + NAD + coenzyme A => NADH + carbon dioxide + acetyl-CoA in the mitochondria. pyruvate dehydrogenase (EC 1.2.4.1, 1.8.1.4, 2.3.1.12), encoded by COBRAProtein598 and YALI1_F27556g and YALI1_D26360g and YALI1_B13179g and YALI1_D30618g. MetaNetX MNXR188625.
- coenzyme A + ATP + citrate => phosphate + acetyl-CoA + ADP + oxaloacetate in the cytoplasm. ATP-citrate lyase (EC 2.3.3.8), encoded by COBRAProtein953 or YALI1_D32268g. Rhea 21160, 21161; KEGG R00352; MetaNetX MNXR190533.

Genes: YALI1_D11984g, YALI1_C09033g, YALI1_E06015g, YALI1_D08082g, YALI1_F06197g, COBRAProtein548, YALI1_E20192g, YALI1_D26360g, YALI1_C33152g, COBRAProtein153, COBRAProtein598, YALI1_F27556g, YALI1_B13179g, YALI1_D30618g, YALI1_A14721g, YALI1_D14260g, YALI1_E35082g, YALI1_D30256g, YALI1_D05873g, COBRAProtein458, COBRAProtein953, YALI1_D32268g